Pathway: Biotin metabolism - Leisingera sp. NJS201
KEGG pathway lev00780
Organism: Leisingera sp. NJS201 (Prokaryotes > Bacteria > Alphaproteobacteria > Leisingera)
Genes are placed on KEGG's reference pathway by orthology. The organism may not use every step.
Class: Metabolism > Metabolism of cofactors and vitamins

[Pimeloyl-ACP biosynthesis, BioC-BioH pathway, malonyl-ACP => pimeloyl-ACP (module M00572, complete in this genome)]
1) Malonyl-[acyl-carrier protein] => Malonyl-[acp] methyl ester. S-Adenosyl-L-methionine + Malonyl-[acyl-carrier protein] <=> S-Adenosyl-L-homocysteine + Malonyl-[acp] methyl ester (R09543, EC 2.1.1.197). Catalysed by malonyl-CoA O-methyltransferase: ETW23_06190.
2) Malonyl-[acp] methyl ester => 3-Ketoglutaryl-[acp] methyl ester. Malonyl-[acp] methyl ester + Malonyl-[acyl-carrier protein] <=> 3-Ketoglutaryl-[acp] methyl ester + CO2 + Acyl-carrier protein (R10115, EC 2.3.1.179, 2.3.1.41). Catalysed by 3-oxoacyl-[acyl-carrier-protein] synthase I: ETW23_02765; 3-oxoacyl-[acyl-carrier-protein] synthase II: fabF (ETW23_10430).
3) 3-Ketoglutaryl-[acp] methyl ester => 3-Hydroxyglutaryl-[acp] methyl ester. 3-Ketoglutaryl-[acp] methyl ester + NADPH + H+ <=> 3-Hydroxyglutaryl-[acp] methyl ester + NADP+ (R10116, EC 1.1.1.100). Catalysed by 3-oxoacyl-[acyl-carrier protein] reductase: ETW23_21345, ETW23_06975, fabG (ETW23_10455).
4) 3-Hydroxyglutaryl-[acp] methyl ester => Enoylglutaryl-[acp] methyl ester. 3-Hydroxyglutaryl-[acp] methyl ester <=> Enoylglutaryl-[acp] methyl ester + H2O (R10117, EC 4.2.1.59). Catalysed by 3-hydroxyacyl-[acyl-carrier-protein] dehydratase: fabZ (ETW23_08775).
5) Enoylglutaryl-[acp] methyl ester => Glutaryl-[acp] methyl ester. Enoylglutaryl-[acp] methyl ester + NADPH + H+ <=> Glutaryl-[acp] methyl ester + NADP+ (R10118, EC 1.3.1.10). Catalysed by enoyl-[acyl-carrier protein] reductase I: ETW23_02760, fabI (ETW23_10150).
6) Glutaryl-[acp] methyl ester => 3-Ketopimeloyl-[acp] methyl ester. Glutaryl-[acp] methyl ester + Malonyl-[acyl-carrier protein] <=> 3-Ketopimeloyl-[acp] methyl ester + CO2 + Acyl-carrier protein (R10119, EC 2.3.1.179, 2.3.1.41). Catalysed by 3-oxoacyl-[acyl-carrier-protein] synthase I: ETW23_02765; 3-oxoacyl-[acyl-carrier-protein] synthase II: fabF.
7) 3-Ketopimeloyl-[acp] methyl ester => 3-Hydroxypimeloyl-[acp] methyl ester. 3-Ketopimeloyl-[acp] methyl ester + NADPH + H+ <=> 3-Hydroxypimeloyl-[acp] methyl ester + NADP+ (R10120, EC 1.1.1.100). Catalysed by 3-oxoacyl-[acyl-carrier protein] reductase: ETW23_21345, ETW23_06975, fabG.
8) 3-Hydroxypimeloyl-[acp] methyl ester => Enoylpimeloyl-[acp] methyl ester. 3-Hydroxypimeloyl-[acp] methyl ester <=> Enoylpimeloyl-[acp] methyl ester + H2O (R10121, EC 4.2.1.59). Catalysed by 3-hydroxyacyl-[acyl-carrier-protein] dehydratase: fabZ.
9) Enoylpimeloyl-[acp] methyl ester => Pimeloyl-[acyl-carrier protein] methyl ester. Enoylpimeloyl-[acp] methyl ester + NADPH + H+ <=> Pimeloyl-[acyl-carrier protein] methyl ester + NADP+ (R10122, EC 1.3.1.10). Catalysed by enoyl-[acyl-carrier protein] reductase I: ETW23_02760, fabI.
10) Pimeloyl-[acyl-carrier protein] methyl ester => Pimeloyl-[acyl-carrier protein]. Pimeloyl-[acyl-carrier protein] methyl ester + H2O <=> Pimeloyl-[acyl-carrier protein] + Methanol (R09725, EC 3.1.1.85). Catalysed by pimeloyl-[acyl-carrier protein] methyl ester esterase: ETW23_06185.

[Biotin biosynthesis, pimeloyl-ACP/CoA => biotin (module M00123, complete in this genome)]
1) Pimeloyl-[acyl-carrier protein] => 8-Amino-7-oxononanoate. Pimeloyl-[acyl-carrier protein] + L-Alanine <=> 8-Amino-7-oxononanoate + Acyl-carrier protein + CO2 (R10124, EC 2.3.1.47). Catalysed by 8-amino-7-oxononanoate synthase: ETW23_06170.
2) New starting compound: Pimeloyl-CoA => 8-Amino-7-oxononanoate. Pimeloyl-CoA + L-Alanine <=> 8-Amino-7-oxononanoate + CoA + CO2 (R03210, EC 2.3.1.47). Catalysed by 8-amino-7-oxononanoate synthase: ETW23_06170.
3) 8-Amino-7-oxononanoate => 7,8-Diaminononanoate. S-Adenosyl-L-methionine + 8-Amino-7-oxononanoate <=> S-Adenosyl-4-methylthio-2-oxobutanoate + 7,8-Diaminononanoate (R03231, EC 2.6.1.62). Catalysed by adenosylmethionine---8-amino-7-oxononanoate aminotransferase: bioA (ETW23_06180).
4) 7,8-Diaminononanoate => Dethiobiotin. ATP + 7,8-Diaminononanoate + CO2 <=> ADP + Orthophosphate + Dethiobiotin (R03182, EC 6.3.3.3). Catalysed by dethiobiotin synthetase: bioD (ETW23_06175).
5) Dethiobiotin => Biotin. Dethiobiotin + Sulfur donor + 2 S-Adenosyl-L-methionine + 2 e- + 2 H+ <=> Biotin + 2 L-Methionine + 2 5'-Deoxyadenosine (R01078, EC 2.8.1.6). Catalysed by biotin synthase: bioB (ETW23_06165).

[Further reactions]
8-Amino-7-(carboxyamino)nonanoate => Dethiobiotin. 8-Amino-7-(carboxyamino)nonanoate + ATP <=> Dethiobiotin + ADP + Orthophosphate (R12934, EC 6.3.3.3). Catalysed by dethiobiotin synthetase: bioD.
Biotin => Biotinyl-5'-AMP. ATP + Biotin <=> Diphosphate + Biotinyl-5'-AMP (R01074, EC 6.3.4.15). Catalysed by BirA family transcriptional regulator, biotin operon repressor / biotin---[acetyl-CoA-carboxylase] ligase: ETW23_06915.
Biotinyl-5'-AMP => Holo-[carboxylase]. Biotinyl-5'-AMP + Apo-[carboxylase] <=> AMP + Holo-[carboxylase] (R05145, EC 6.3.4.15). Catalysed by BirA family transcriptional regulator, biotin operon repressor / biotin---[acetyl-CoA-carboxylase] ligase: ETW23_06915.

[Modules complete in this genome]
Biotin biosynthesis, pimeloyl-ACP/CoA => biotin (M00123)
Pimeloyl-ACP biosynthesis, BioC-BioH pathway, malonyl-ACP => pimeloyl-ACP (M00572)
